One subsystem of Model Exported from COBRA Toolbox (emilpaulitz/PCM), a genome-scale metabolic model of an organism or community that the file does not name: 8 reactions and 4 genes.

1. dimethylallyltranstransferase_d0, EC 2.5.1.1
   [PR0101] Isopentenyl_diphosphate + Dimethylallyl_diphosphate => Diphosphate, Pyrophosphate + Geranyl_diphosphate  (chloroplast)

2. 2-C-methyl-D-erythritol_4-phosphate_cytidylyltransferase (reversible), EC 2.7.7.60
   Diphosphate, Pyrophosphate + 4-Cytidine_5-diphospho-2-C-methyl-D-erythritol => H+, proton + 2-C-Methyl-D-erythritol_4-phosphate + Cytidine triphosphate  (chloroplast)
   Genes: ATYo_0_2G11310

3. 1-deoxy-D-xylulose-5-phosphate_isomeroreductase (reversible), EC 1.1.1.267
   NADPH + H+, proton + 1-Deoxy-D-xylulose_5-phosphate => NADP+ + 2-C-Methyl-D-erythritol_4-phosphate  (chloroplast)
   Genes: ATYo_0_5G61350

4. 1-deoxy-D-xylulose-5-phosphate_isomeroreductase, EC 1.1.1.267
   NADP+ + 2-C-Methyl-D-erythritol_4-phosphate => NADPH + H+, proton + 1-Deoxy-D-xylulose_5-phosphate  (chloroplast)
   Genes: ATYo_0_5G61350

5. 1-deoxy-D-xylulose-5-phosphate_synthase, EC 2.2.1.7
   Pyruvate + H+, proton + Glyceraldehyde 3-phosphate => 1-Deoxy-D-xylulose_5-phosphate + CO2, carbon dioxide  (chloroplast)
   Genes: ATYo_0_4G22990

6. (E)-4-hydroxy-3-methylbut-2-enyl-diphosphate synthase, EC 1.17.7.1
   H+, proton + 2 Reduced ferredoxin + 2-C-Methyl-D-erythritol 2 4-cyclodiphosphate => H2O, water + 2 Oxidized ferredoxin + [PR0101] 1-Hydroxy-2-methyl-2-butenyl_4-diphosphate  (chloroplast)

7. 2-C-methyl-D-erythritol 4-phosphate cytidylyltransferase, EC 2.7.7.60
   H+, proton + 2-C-Methyl-D-erythritol_4-phosphate + Cytidine triphosphate => Diphosphate, Pyrophosphate + 4-Cytidine_5-diphospho-2-C-methyl-D-erythritol  (chloroplast)
   Genes: ATYo_0_2G11310

8. CDP-ME_kinase, EC 2.7.1.148
   Adenosine 5-triphosphate + 4-Cytidine_5-diphospho-2-C-methyl-D-erythritol => Adenosine 5-diphosphate + H+, proton + 2-Phospho-4-cytidine_5-diphospho-2-C-methyl-D-erythritol  (chloroplast)
   Genes: ATYo_0_2G25980

Subsystem: terpenoid backbone biosynthesis, MEP/DOXP pathway